One subsystem of Vibrio_cholerae_O1_biovar_eltor_str._N16961_SEED_model (yw595/SEED), a genome-scale metabolic model of Vibrio cholerae O1 biovar El Tor str. N16961: 8 reactions and 4 genes.

1. GTP 7,8-8,9-dihydrolase, EC 3.5.4.16
   H2O + GTP -> Formamidopyrimidine nucleoside triphosphate  (cytosol)
   Genes: peg.4044

2. Formamidopyrimidine nucleoside triphosphate 7,8-8,9-dihydrolase, EC 3.5.4.16
   H2O + Formamidopyrimidine nucleoside triphosphate <-> Formate + H+ + 2,5-Diaminopyrimidine nucleoside triphosphate  (cytosol)
   Genes: peg.4044

3. GTP 7,8-8,9-dihydrolase, EC 3.5.4.16
   2,5-Diaminopyrimidine nucleoside triphosphate <-> 2,5-Diamino-6-(5'-triphosphoryl-3',4'-trihydroxy-2'-oxopentyl)- amino-4-oxopyrimidine  (cytosol)
   Genes: peg.4044

4. 2-Amino-4-hydroxy-6-(erythro-1,2,3-trihydroxypropyl), EC 3.5.4.16
   2,5-Diamino-6-(5'-triphosphoryl-3',4'-trihydroxy-2'-oxopentyl)- amino-4-oxopyrimidine -> H2O + 7,8-Dihydroneopterin 3'-triphosphate  (cytosol)
   Genes: peg.4044

5. NADH:6,7-dihydropteridine oxidoreductase, EC 1.5.1.34
   NADH + H+ + Dihydrobiopterin <-> NAD + Tetrahydrobiopterin  (cytosol)
   Genes: peg.3367

6. NADPH:6,7-dihydropteridine oxidoreductase, EC 1.5.1.34
   NADPH + H+ + Dihydrobiopterin <-> NADP + Tetrahydrobiopterin  (cytosol)
   Genes: peg.3367

7. L-phenylalanine,tetrahydrobiopterin:oxygen, EC 1.14.16.1
   O2 + L-Phenylalanine + Tetrahydrobiopterin -> L-Tyrosine + 4a-Hydroxytetrahydrobiopterin  (cytosol)
   Genes: peg.3961

8. 4a-hydroxytetrahydrobiopterin hydro-lyase, EC 4.2.1.96
   4a-Hydroxytetrahydrobiopterin <-> H2O + Dihydrobiopterin  (cytosol)
   Genes: peg.3554

Genes: peg.4044, peg.3367, peg.3554, peg.3961

Subsystem: Pterin biosynthesis